One subsystem of SRR9205586.asm1 (Gibbons-Lab/2021_microbiome_course_data), a genome-scale metabolic model of an organism or community that the file does not name: 8 reactions and 3 genes.
The model file names no subsystems; reactions are grouped by the subsystem or pathway that their identifiers have in BiGG, VMH, KEGG or MetaCyc, so a group may be only a fragment of its pathway.

reaction | equation | compartment | EC | gene rule | PMID
HMEDS | 2-C-methyl-D-erythritol 2,4-cyclodiphosphate + 2 Reduced ferredoxin => 2 Oxidized ferredoxin + H2O + Hmbpp c | cytosol | - | k141_88_78 | -
HMEDR | 2 H+ + Hmbpp c + Nicotinamide adenine dinucleotide - reduced => H2O + Isopentenyl diphosphate + Nicotinamide adenine dinucleotide | cytosol | - | - | -
DCPDPS | Farnesyl diphosphate + 7 Isopentenyl diphosphate => (E,E,E,E,E,E,E,Z,Z) Decaprenyl diphosphate + 7 Diphosphate | cytosol | - | - | -
UDPDPS2 | (E,E,E,E,E,E,E,Z,Z) Decaprenyl diphosphate + Isopentenyl diphosphate + H+ => Diphosphate + Undecaprenyl diphosphate | cytosol | - | k141_62_51 | -
Decaprenyl synthase | Farnesyl diphosphate + 7 Isopentenyl diphosphate => All trans Decaprenyl diphosphate + 7 Diphosphate | cytosol | 2.5.1.91 | k141_62_51 or k141_88_289 | -
Undecaprenyl-diphosphate synthase | All trans Decaprenyl diphosphate + Isopentenyl diphosphate + H+ => Diphosphate + Undecaprenyl diphosphate | cytosol | - | k141_62_51 | -
IPDPUDCT | Geranylgeranyl diphosphate + 7 Isopentenyl diphosphate + H+ => 7 Diphosphate + Undecaprenyl diphosphate | cytosol | - | k141_62_51 | -
2C-methyl-D-erythritol 2,4 cyclodiphosphate dehydratase | 2-C-methyl-D-erythritol 2,4-cyclodiphosphate + H+ => 1-hydroxy-2-methyl-2-(E)-butenyl 4-diphosphate + H2O | cytosol | - | k141_88_78 | -

Subsystem: Polyprenyl Metabolism